A KEGG organism pathway
Organism: Nonlabens sp. MIC269 (Prokaryotes > Bacteria > Bacteroidota > Nonlabens)
The steps and any description are KEGG's general ones. This genome's genes are matched to them by orthology.

Interactions and regulation (reference wiring, genes placed by orthology)
  Key: -> activation, -| inhibition, => induced expression, =| repressed expression, --- binding, -+- dissociation, ..> indirect effect, -/- lost interaction, ... state change.
  AAT17_00610 [nagZ] -| AAT17_01600 [blaI]/AAT17_05575 [blaI] (indirect effect)
  beta-Lactam antibiotics -| AAT17_08360 [mrcA]; AAT17_09115 [mrdA]; AAT17_04895 [ftsI]; AAT17_06200 [tolC]/AAT17_08280 [tolC]/AAT17_11570 [tolC]
  beta-Lactam antibiotics -> AAT17_01595 [blaR1]/AAT17_05580 [blaR1]
  AAT17_01595 [blaR1]/AAT17_05580 [blaR1] -| AAT17_01600 [blaI]/AAT17_05575 [blaI]

Genes
  AAT17_00610: beta-N-acetylglucosaminidase [K01207; EC 3.2.1.52]
  AAT17_01595: hypothetical protein [K02172]
  AAT17_05580: hypothetical protein [K02172]
  AAT17_01600: transcriptional regulator [K02171]
  AAT17_05575: penicillinase repressor [K02171]
  AAT17_06200: transporter [K12340]
  AAT17_08280: transporter [K12340]
  AAT17_11570: transporter [K12340]
  AAT17_08360: penicillin-binding protein [K05366; EC 2.4.99.28, 3.4.16.4]
  AAT17_09115: penicillin-binding protein [K05515; EC 3.4.16.4]
  AAT17_04895: penicillin-binding protein [K03587; EC 3.4.16.4]

This pathway is beta-Lactam resistance - Nonlabens sp. MIC269.
KEGG pathway nom01501
Class: Human Diseases > Drug resistance: antimicrobial

The beta-lactam antibiotics are the most widely used group of antibiotics, which exert their effect by interfering with the structural crosslinking of peptidoglycans in bacterial cell walls. Over the past decades, a rapid increase in the number of beta-lactam-resistant clinical isolates is observed. Bacterial resistance to beta-lactam antibiotics can be achieved by any of the following strategies: producing inactivating enzymes called beta-lactamases, altering the beta-lactam targets of penicillin-binding proteins (PBPs), reducing transport of beta-lactams into the periplasmic space via changes in porins, and using the mechanisms for exclusion of beta-lactams by way of efflux pumps. Resistance may result from intrinsic properties of organisms, through gene mutations, and through plasmid- and transposon-specified genes.
